One subsystem of SRR9220271.asm1 (Gibbons-Lab/2021_microbiome_course_data), a genome-scale metabolic model of an organism or community that the file does not name: 4 reactions and 3 genes.
The model file names no subsystems; reactions are grouped by the subsystem or pathway that their identifiers have in BiGG, VMH, KEGG or MetaCyc, so a group may be only a fragment of its pathway.

1. Dihydrodipicolinate reductase (NADH) reversible, EC 1.3.1.26
   2,3-Dihydrodipicolinate + H+ + NADH -> NAD+ + 2,3,4,5-Tetrahydrodipicolinate  (cytosol)
   Genes: k141_47_15
   MetaNetX MNXR134417

2. L-2,3,4,5-tetrahydrodipicolinate N2-acetyltransferase, EC 2.3.1.-, 2.3.1.89
   Acetyl-CoA + H2O + 2,3,4,5-Tetrahydrodipicolinate <-> CoA + N-Acetyl-L-2-amino-6-oxopimelate  (cytosol)
   Genes: k141_47_16
   Rhea 13085, 13086; KEGG R04364; MetaNetX MNXR95864

3. E N-acetyl-L,L-diaminopimelate aminotransferase, EC 2.6.1.-
   L-Glutamate + N-Acetyl-L-2-amino-6-oxopimelate <-> 2-Oxoglutarate + N6-Acetyl-LL-2,6-diaminoheptanedioate  (cytosol)
   Rhea 25315, 25316; KEGG R04467; MetaNetX MNXR95434

4. N-acetyl-L,L-diaminopimelate deacetylase, EC 3.5.1.47
   H2O + N6-Acetyl-LL-2,6-diaminoheptanedioate <-> LL-2,6-Diaminoheptanedioate + Acetate  (cytosol)
   Genes: k141_47_19
   Rhea 20405, 20406; KEGG R02733; MetaNetX MNXR97140

Subsystem: Lysine biosynthesis